AGORA2 Bifidobacterium breve MCC 0305: Citric acid cycle
Organism: Bifidobacterium breve MCC 0305
13 reactions and 6 genes.

1. aconitase (half-reaction A, Citrate hydro-lyase), EC 4.2.1.3
   Citrate ⇌ cis-Aconitate + Water  (cytosol)
   Genes: unknown gene and BBM0305_RS07885

2. aconitase (half-reaction B, Isocitrate hydro-lyase), EC 4.2.1.3
   cis-Aconitate + Water ⇌ Isocitrate  (cytosol)
   Genes: unknown gene and BBM0305_RS07885

3. Oxaloacetate synthase, reversible, EC 2.3.3.1, 2.3.3.3, 4.1.3.7
   Citrate + Coenzyme A + proton ⇌ Acetyl-CoA + Water + Oxaloacetate  (cytosol)
   Genes: BBM0305_RS01900

4. Malate Dehydrogenase, EC 1.1.1.299, 1.1.1.37
   L-malate + Nicotinamide adenine dinucleotide ⇌ proton + Nicotinamide adenine dinucleotide - reduced + Oxaloacetate  (cytosol)

5. phosphoenolpyruvate carboxykinase, EC 4.1.1.49
   ATP + Oxaloacetate → ADP + Carbon dioxide + Phosphoenolpyruvate  (cytosol)

6. succinate dehyrdogenase, EC 1.3.99.1
   Flavin adenine dinucleotide reduced + Ubiquinone-8 ⇌ Flavin adenine dinucleotide oxidized + Ubiquinol-8  (cytosol)
   Genes: BBM0305_RS06625 and BBM0305_RS06630

7. fumarate reductase, EC 1.3.99.1
   Fumarate + Menaquinol 8 → Menaquinone 8 + Succinate  (cytosol)
   Genes: BBM0305_RS06630 or (BBM0305_RS06630 and BBM0305_RS06625)

8. succinate dehydrogenase, EC 1.3.5.2
   Flavin adenine dinucleotide oxidized + Succinate ⇌ Flavin adenine dinucleotide reduced + Fumarate  (cytosol)
   Genes: BBM0305_RS06630 and BBM0305_RS06625 and unknown gene

9. fumarate reductase, EC 1.3.99.1
   2-Demethylmenaquinol 8 + Fumarate → 2-Demethylmenaquinone 8 + Succinate  (cytosol)
   Genes: BBM0305_RS06630 or (BBM0305_RS06630 and BBM0305_RS06625)

10. succinate dehydrogenase (irreversible), EC 1.3.5.2
   Ubiquinone-8 + Succinate → Fumarate + Ubiquinol-8  (cytosol)
   Genes: BBM0305_RS06630 or (BBM0305_RS06625 and BBM0305_RS06630)

11. fumarate reductase, EC 1.3.99.1
   Fumarate + Ubiquinol-8 → Ubiquinone-8 + Succinate  (cytosol)

12. succinyl-CoA synthetase (ADP-forming), EC 6.2.1.5
   ATP + Coenzyme A + Succinate ⇌ ADP + hydrogenphosphate + Succinyl-CoA  (cytosol)
   Genes: BBM0305_RS02830 and BBM0305_RS02835

13. Fumarase, EC 4.2.1.2
   Fumarate + Water ⇌ L-malate  (cytosol)

Genes: BBM0305_RS07885, BBM0305_RS06630, BBM0305_RS06625, BBM0305_RS01900, BBM0305_RS02830, BBM0305_RS02835